AGORA2 Escherichia coli KTE140: genome-scale metabolic model of Escherichia coli KTE140 (version 2.01)
AGORA2 reconstructs the metabolism of human-associated microbes: drafts from KBase/ModelSEED refined with the DEMETER pipeline (Heinken et al. 2023, PMID 36658342).

The model has 3601 reactions, 3133 metabolites and 1409 genes. Metabolites by compartment: cytosol 2013, extracellular space 560, periplasm 560.

Subsystems (reactions, genes):
- Transport, periplasmatic: 1151, 0
- Exchange/demand reaction: 580, 111
- Glycerophospholipid metabolism: 205, 75
- Drug metabolism: 185, 4
- Fatty acid synthesis: 132, 14
- Nucleotide interconversion: 86, 70
- Cell wall biosynthesis: 49, 38
- Arginine and proline metabolism: 44, 64
- Reactions with no subsystem: 41, 22
- Glycolysis/gluconeogenesis: 36, 67
- Xenobiotics metabolism: 35, 45
- Pyruvate metabolism: 34, 71
- Valine, leucine, and isoleucine metabolism: 32, 42
- Phenylalanine metabolism: 32, 39
- Methionine and cysteine metabolism: 30, 43
- Lipopolysaccharide biosynthesis: 30, 34
- Pentose and glucuronate interconversions: 29, 50
- Pentose phosphate pathway: 29, 42
- Folate metabolism: 29, 36
- Fructose and mannose metabolism: 29, 64
- Ubiquinone and other terpenoid-quinone biosynthesis: 28, 18
- Citric acid cycle: 26, 42
- Starch and sucrose metabolism: 24, 32
- Flavonoid, isoflavonoid, and polyphenol metabolism: 23, 21
- Pyrimidine synthesis: 23, 22
- Glyoxylate and dicarboxylate metabolism: 21, 43
- Fatty acid oxidation: 21, 24
- Vitamin B12 metabolism: 21, 16
- Glycine, serine, alanine, and threonine metabolism: 21, 38
- Lysine metabolism: 20, 23
- NAD metabolism: 20, 26
- Terpenoid backbone biosynthesis: 20, 17
- Biotin metabolism: 19, 12
- Tryptophan metabolism: 18, 28
- Aminosugar metabolism: 18, 28
- Peptide metabolism: 18, 10
- Propanoate metabolism: 17, 33
- Purine catabolism: 17, 19
- Pyrimidine catabolism: 16, 21
- Vitamin B2 metabolism: 16, 19
- Histidine metabolism: 16, 19
- Vitamin B6 metabolism: 15, 21
- Miscellaneous: 15, 28
- Thiamine metabolism: 15, 22
- Galactose metabolism: 15, 21
- Sulfur metabolism: 14, 21
- CoA synthesis: 13, 11
- Purine synthesis: 13, 14
- Sphingolipid metabolism: 13, 7
- Alanine and aspartate metabolism: 13, 22
- Glutathione metabolism: 12, 22
- Glutamate metabolism: 12, 22
- Tyrosine metabolism: 9, 21
- Urea cycle: 9, 17
- Heme synthesis: 9, 11
- Inositol phosphate metabolism: 9, 9
- Ascorbate and aldarate metabolism: 8, 14
- Butanoate metabolism: 8, 9
- Beta-alanine metabolism: 8, 20
- N-glycan degradation: 8, 7
- Nucleotide sugar metabolism: 7, 16
- Nitrogen metabolism: 7, 6
- Methane metabolism: 6, 7
- Bile acid metabolism: 6, 2
- Plant polysaccharide degradation: 6, 5
- Others: 6, 8
- O-glycan degradation: 5, 2
- Unassigned: 5, 8
- Benzoate degradation: 4, 4
- Aminobenzoate degradation: 4, 6
- Nucleotide salvage pathway: 4, 6
- Phenylpropanoid biosynthesis: 4, 2
- Cholesterol metabolism: 4, 3
- Squalene and cholesterol synthesis: 4, 7
- Geraniol degradation: 4, 9
- Vitamin A metabolism: 4, 12
- Fluorobenzoate degradation: 3, 1
- Steroid metabolism: 3, 5
- Tetrahydrobiopterin metabolism: 3, 2
- Fatty acid biosynthesis: 3, 2
- Taurine and hypotaurine metabolism: 3, 7
- ROS detoxification: 3, 9
- Zeatin biosynthesis: 2, 3
- Toluene degradation: 2, 3
- Atrazine degradation: 2, 2
- Oxidative phosphorylation: 2, 3
- Biosynthesis of siderophore group nonribosomal peptides: 2, 3
- Polyketide sugar unit biosynthesis: 2, 2
- Primary amine metabolism: 2, 2
- Diterpenoid biosynthesis: 2, 1
- tRNA Charging: 2, 3
- Bile acid synthesis: 2, 10
- Histone phosphorylation: 2, 5
- Limonene and pinene degradation: 2, 3
- Naphthalene degradation: 2, 4
- CoA catabolism: 2, 3
- Isoquinoline alkaloid biosynthesis: 2, 2
- Selenoamino acid metabolism: 2, 3
- Carbon fixation pathways in prokaryotes: 1, 4
- Glycine, serine and threonine metabolism: 1, 1
- Transport, extracellular: 1, 0
- C5-branched dibasic acid metabolism: 1, 2
- Nicotine degradation: 1, 1
- Heparan sulfate degradation: 1, 1
- Glycosphingolipid metabolism: 1, 1
- Arachidonic acid metabolism: 1, 2
- D-Arginine and D-ornithine metabolism: 1, 2
- Cyanoamino acid metabolism: 1, 4
- Lipoate metabolism: 1, 2
- Carbon fixation in photosynthetic organisms: 1, 1